Phenylalanine and Tyrosine Branches from Chorismate in Staphylococcus aureus subsp. aureus N315
Subsystem of Staphylococcus_aureus_subsp._aureus_N315_SEED_model (yw595/SEED), a genome-scale metabolic model of Staphylococcus aureus subsp. aureus N315. It holds 4 reactions and 3 genes.

1. L-Tyrosine:2-oxoglutarate aminotransferase, EC 2.6.1.1, 2.6.1.9
   2-Oxoglutarate + L-Tyrosine <-> L-Glutamate + p-hydroxyphenylpyruvate  (cytosol)
   Genes: peg.2557 and peg.695

2. L-Phenylalanine:2-oxoglutarate aminotransferase, EC 2.6.1.1, 2.6.1.9
   2-Oxoglutarate + L-Phenylalanine <-> L-Glutamate + Phenylpyruvate  (cytosol)
   Genes: peg.2557 and peg.695

3. L-Aspartate:2-oxoglutarate aminotransferase, EC 2.6.1.57
   Oxaloacetate + Pretyrosine <-> L-Aspartate + Prephenate  (cytosol)
   Genes: peg.695

4. Prephenate:NADP+ oxidoreductase(decarboxylating), EC 1.3.1.13
   NADP + Prephenate -> NADPH + CO2 + p-hydroxyphenylpyruvate  (cytosol)
   Genes: peg.1240

Genes: peg.1240, peg.2557, peg.695